One subsystem of Tepidimicrobiaceae_MAG_10__testmultiplegenomes_RAST_fbamodel_SEED_model (TheMEMOLab/SalmonMicrobialGenomeAtlas_SMGA), a genome-scale metabolic model of an organism or community that the file does not name: 3 reactions and 2 genes.
The model file names no subsystems; reactions are grouped by the subsystem or pathway that their identifiers have in BiGG, VMH, KEGG or MetaCyc, so a group may be only a fragment of its pathway.

- ATP + L-Alanine + UDP-MurNAc -> ADP + Phosphate + H+ + UDP-N-acetylmuramoyl-L-alanine in the cytosol_0. UDP-N-acetylmuramate:L-alanine ligase (ADP-forming) (EC 6.3.2.8), encoded by Tepidimicrobiaceae_MAG_10__testmultiplegenomes.RAST.CDS.398.
- ATP + D-Glutamate + UDP-N-acetylmuramoyl-L-alanine -> ADP + Phosphate + H+ + UDP-N-acetylmuramoyl-L-alanyl-D-glutamate in the cytosol_0. UDP-N-acetylmuramoyl-L-alanine:D-glutamate ligase(ADP-forming) (EC 6.3.2.9), encoded by Tepidimicrobiaceae_MAG_10__testmultiplegenomes.RAST.CDS.1681.
- L-Glutamate -> D-Glutamate in the cytosol_0. glutamate racemase (EC 5.1.1.3), encoded by unknown gene.

Genes: Tepidimicrobiaceae_MAG_10__testmultiplegenomes.RAST.CDS.398, Tepidimicrobiaceae_MAG_10__testmultiplegenomes.RAST.CDS.1681

Subsystem: D-Glutamine and D-glutamate metabolism